One subsystem of Path2Models BMID000000141166, a genome-scale metabolic model of Helicobacter pylori (strain SJM180): 1 reaction and 3 genes.
The model assigns no subsystems; reactions are grouped by the KEGG pathway of their KEGG reaction, so a group may be only a fragment of its pathway. Arrows are two-way because the pipeline did not curate directions.

1. (1S,2R)-1-C-(indol-3-yl)glycerol 3-phosphate D-glyceraldehyde-3-phosphate-lyase, EC 4.1.2.8, 4.2.1.20
   indole + D-glyceraldehyde 3-phosphate <-> (1S,2R)-1-C-(indol-3-yl)glycerol 3-phosphate(2-)  (intracellular)
   Genes: HPSJM_06405 or MetaCyc_GH29_1271_MONOMER or MetaCyc_GH29_1272_MONOMER

Subsystem: Benzoxazinoid biosynthesis